One subsystem of 1496.2548.PATRIC.KEGGprot.bhi (csbl/cdifficile_diet_interactions), a genome-scale metabolic model of an organism or community that the file does not name: 15 reactions and 32 genes.
The model file names no subsystems; reactions are grouped by the subsystem or pathway that their identifiers have in BiGG, VMH, KEGG or MetaCyc, so a group may be only a fragment of its pathway.
The model names genes by KEGG entries, such as mfv:Mfer_1158. These are probably homologs, not this organism's own genes.

1. D-Arabino-Hex-3-Ulose-6-Phosphate Isomerase, EC 5.3.1.27
   D-arabino-6-Phospho-hex-3-ulose <-> D-fructose-6-phosphate  (cytosol)
   Genes: mfv:Mfer_1158 or metz:METMT2_0695 or ast:Asulf_00165

2. Phosphofructokinase, EC 2.7.1.11
   ATP + D-fructose-6-phosphate <-> ADP + H+ + D-fructose-1,6-bisphosphate  (cytosol)
   Genes: cdf:CD630_31100 or pdc:CDIF630_03359 or cdf:CD630_33950

3. Fructose-1,6-Bisphosphatase, Putative / D-Fructose-1,6-Bisphosphate 1-Phosphohydrolase, Putative / Fbpase, Putative, EC 3.1.3.11
   H2O + D-fructose-1,6-bisphosphate <-> Phosphate + D-fructose-6-phosphate  (cytosol)
   Genes: cdc:CD196_1051

4. Fructose-Bisphosphate Aldolase, Putative, EC 4.1.2.13
   Glycerone-phosphate + Glyceraldehyde3-phosphate <-> D-fructose-1,6-bisphosphate  (cytosol)
   Genes: cdc:CD196_2932 or cdc:CD196_0388

5. rxn07849, EC 1.2.99.5
   Formylmethanofuran + H2O <-> Methanofuran + Formate  (cytosol)
   Genes: dfl:DFE_1350 or dth:DICTH_1969 or pdc:CDIF630_00293

6. Formate dehydrogenase (NADP+), EC 1.17.1.10, 1.2.1.43
   NADP + Formate -> NADPH + CO2  (cytosol)
   Genes: nth:Nther_0100 or chy:CHY_0733 or psel:GM415_12865

7. (2S)-Lactyl-2-Diphospho-5'-Guanosine:7,8-Didemethyl-8-Hydroxy-5-Deazariboflavin Lactylphosphotransferase, EC 2.7.8.28
   7,8-didemethyl-8-hydroxy-5-deazariboflavin + lactyl-(2)-diphospho-(5')-guanosine -> 10-[(2S,3S,4R)-5-{[(1S)-1-carboxylatoethyl phosphonato]oxy}-2,3,4-trihydroxypentyl]-8-hydroxy- 2,4-dioxo-2H,3H,4H,10H-pyrimido[4,5-b]quinolin-3-ide + H+ + GMP  (cytosol)
   Genes: mfv:Mfer_0319

8. L-glutamate:coenzyme F420-0 ligase (GDP-forming), EC 6.3.2.31
   10-[(2S,3S,4R)-5-{[(1S)-1-carboxylatoethyl phosphonato]oxy}-2,3,4-trihydroxypentyl]-8-hydroxy- 2,4-dioxo-2H,3H,4H,10H-pyrimido[4,5-b]quinolin-3-ide + L-Glutamate + GTP -> Coenzyme F420-1 + Phosphate + GDP + H+  (cytosol)
   Genes: rxy:Rxyl_0973 or kbs:EPA93_18905 or mst:Msp_1402

9. L-glutamate:coenzyme F420-1 ligase (GDP-forming), EC 6.3.2.34
   Coenzyme F420-1 + L-Glutamate + GTP -> GDP + Coenzyme F420 + Phosphate + H+  (cytosol)
   Genes: rxy:Rxyl_0973 or kbs:EPA93_18905 or mst:Msp_1402

10. carbon-monoxide,water:ferredoxin oxidoreductase, EC 1.2.7.4
   CO2 + 3 H+ + Reducedferredoxin <-> H2O + CO + Oxidizedferredoxin  (cytosol)
   Genes: tfr:BR63_06570 or twi:Thewi_0374 or cdf:CD630_01750 or dhy:DESAM_22496 or cdc:CD196_0661 or cdf:CD630_01740

11. Carbon Monoxide Dehydrogenase/Acetyl-Coa Synthase (Codh/Acs), EC 1.2.7.4, 1.2.99.2, 2.1.1.-
   5-Methyl-H4MPT + CoA + CO -> Acetyl-CoA + H+ + H4MPT  (cytosol)
   Genes: cdf:CD630_07250 or cdf:CD630_07260

12. 5,10-methylenetetrahydromethanopterin:glycine hydroxymethyltransferase, EC 2.1.2.-, 2.1.2.1
   H4MPT + L-Serine <-> 5,10-Methylenetetrahydromethanopterin + H2O + Glycine  (cytosol)
   Genes: cdf:CD630_28340 or cdc:CD196_2568

13. Coenzyme B:coenzyme M:methanophenazine oxidoreductase, EC 1.8.98.1
   CoM-S-S-CoB + Dihydromethanophenazine <-> HTP + Methanophenazine + CoM  (cytosol)
   Genes: mhaz:BHR79_08975

14. dimethylamine:5-hydroxybenzimidazolylcobamide Co-methyltransferase, EC 2.1.1.249
   (CH3)2NH + CoM <-> Methanamine + Methyl CoM  (cytosol)
   Genes: psor:RSJ16_09065

15. Methylamine:L-glutamate N-methyltransferase, EC 2.1.1.21
   L-Glutamate + Methanamine <-> N-Methyl-L-glutamate + NH3  (cytosol)
   Genes: cdc:CD196_0777

Subsystem: Methane metabolism